bin17.mdl (vicru93/Community-scale-metabolic-modelling-in-AD), a genome-scale metabolic model of an organism or community that the file does not name: subsystems with one or two reactions
The model file names no subsystems; reactions are grouped by the subsystem or pathway that their identifiers have in BiGG, VMH, KEGG or MetaCyc, so a group may be only a fragment of its pathway.

- NADPH + H+ + Acetoacetyl-CoA => NADP + (S)-3-Hydroxybutyryl-CoA in the cytosol. (S)-3-Hydroxybutanoyl-CoA:NADP+ oxidoreductase (EC 1.1.1.157), encoded by bin17.fa_assembly.RAST.CDS.1576_mRNA and bin17.fa_assembly.RAST.CDS.1576.
Subsystem: Benzoate degradation

- H2O + gly-asp-L <=> Glycine + L-Aspartate in the cytosol. aminopeptidase (EC 3.4.13.18), encoded by bin17.fa_assembly.RAST.CDS.2208_mRNA and bin17.fa_assembly.RAST.CDS.2208.
- H2O + gly-glu-L <=> L-Glutamate + Glycine in the cytosol. methionyl aminopeptidase, encoded by bin17.fa_assembly.RAST.CDS.2208_mRNA and bin17.fa_assembly.RAST.CDS.2208.
Subsystem: Amino Acid Metabolism

- D-Arabinose <=> D-Ribulose in the cytosol. D-arabinose aldose-ketose-isomerase (EC 5.3.1.3), encoded by bin17.fa_assembly.RAST.CDS.604.
Subsystem: D-arabinose degradation II

- H2S2O3 + O-Acetyl-L-serine + trdrd => Acetate + H+ + Sulfite + L-Cysteine + trdox in the cytosol. O3-acetyl-L-serine:thiosulfate 2-amino-2-carboxyethyltransferase (reducing, L-cysteine-forming) (EC 2.5.1.49, 2.5.1.47), encoded by bin17.fa_assembly.RAST.CDS.629_mRNA and bin17.fa_assembly.RAST.CDS.629 and bin17.fa_assembly.RAST.CDS.650 and bin17.fa_assembly.RAST.CDS.650_mRNA.
- H2O + Adenosine 3-5-bisphosphate => Phosphate + AMP in the cytosol. Adenosine 3',5'-bisphosphate 3'-phosphohydrolase (EC 3.1.3.7), encoded by bin17.fa_assembly.RAST.CDS.1486 and bin17.fa_assembly.RAST.CDS.1486_mRNA.
Subsystem: Cysteine Metabolism

- ATP + Acetate <=> ADP + Acetylphosphate in the cytosol. ATP:acetate phosphotransferase (EC 2.7.2.1, 2.7.2.15), encoded by bin17.fa_assembly.RAST.CDS.290 and bin17.fa_assembly.RAST.CDS.336_mRNA and bin17.fa_assembly.RAST.CDS.290_mRNA and bin17.fa_assembly.RAST.CDS.336.
- Phosphate + Acetyl-CoA <=> CoA + Acetylphosphate in the cytosol. acetyl-CoA:phosphate acetyltransferase (EC 2.3.1.8), encoded by bin17.fa_assembly.RAST.CDS.289_mRNA and bin17.fa_assembly.RAST.CDS.2010 and bin17.fa_assembly.RAST.CDS.289.
Subsystem: Taurine and hypotaurine metabolism

- dTDPglucose => H2O + dTDP-4-oxo-6-deoxy-D-glucose in the cytosol. dTDPglucose 4,6-hydro-lyase (EC 4.2.1.46), encoded by bin17.fa_assembly.RAST.CDS.1677_mRNA and bin17.fa_assembly.RAST.CDS.1677.
- ATP + D-Glucose <=> ADP + H+ + D-glucose-6-phosphate in the cytosol. ATP:D-glucose 6-phosphotransferase (EC 2.7.1.1, 2.7.1.2), encoded by bin17.fa_assembly.RAST.CDS.1232_mRNA and bin17.fa_assembly.RAST.CDS.1232.
Subsystem: Streptomycin biosynthesis

- H2O + ATP + Selenomethionine => Phosphate + PPi + H+ + Se-Adenosylselenomethionine in the cytosol. ATP:L-selenomethione S-adenosyltransferase (EC 2.5.1.6), encoded by bin17.fa_assembly.RAST.CDS.2310_mRNA and bin17.fa_assembly.RAST.CDS.2309_mRNA and bin17.fa_assembly.RAST.CDS.429 and bin17.fa_assembly.RAST.CDS.1905_mRNA and bin17.fa_assembly.RAST.CDS.429_mRNA and bin17.fa_assembly.RAST.CDS.2310 and bin17.fa_assembly.RAST.CDS.2309 and bin17.fa_assembly.RAST.CDS.1905.
Subsystem: Selenoamino acid metabolism

- L-Glutamate + L-3-Cyanoalanine <=> H2O + gamma-Glutamyl-beta-cyanoalanine in the cytosol. (5-Glutamyl)-peptide:amino-acid 5-glutamyltransferase (EC 2.3.2.2), encoded by bin17.fa_assembly.RAST.CDS.473 and bin17.fa_assembly.RAST.CDS.1951.
Subsystem: Cyanoamino acid metabolism

- Pyruvate + L-Aspartate4-semialdehyde => 2 H2O + H+ + Dihydrodipicolinate in the cytosol. L-Aspartate-4-semialdehyde hydro-lyase (adding pyruvate and cyclizing) (EC 4.2.1.52), encoded by bin17.fa_assembly.RAST.CDS.1269 and bin17.fa_assembly.RAST.CDS.1269_mRNA.
Subsystem: L-lysine biosynthesis I

- ATP + Riboflavin <=> ADP + FMN + H+ in the cytosol. ATP:riboflavin 5'-phosphotransferase (EC 2.7.1.26), encoded by bin17.fa_assembly.RAST.CDS.1484.
- ATP + FMN => PPi + FAD in the cytosol. ATP:FMN adenylyltransferase (EC 2.7.7.2), encoded by bin17.fa_assembly.RAST.CDS.1484.
Subsystem: Riboflavin metabolism

- Sedoheptulose 1,7-bisphosphate <=> Glycerone-phosphate + D-Erythrose4-phosphate in the cytosol. Sedoheptulose 1,7-bisphosphate D-glyceraldehyde-3-phosphate-lyase (EC 4.1.2.-, 4.1.2.13), encoded by bin17.fa_assembly.RAST.CDS.1950_mRNA and bin17.fa_assembly.RAST.CDS.1950 and bin17.fa_assembly.RAST.CDS.973 and bin17.fa_assembly.RAST.CDS.973_mRNA.
- D-fructose-6-phosphate + Glyceraldehyde3-phosphate <=> D-Xylulose5-phosphate + D-Erythrose4-phosphate in the cytosol. D-Fructose 6-phosphate:D-glyceraldehyde-3-phosphate glycolaldehyde transferase (EC 2.2.1.1), encoded by (bin17.fa_assembly.RAST.CDS.10_mRNA and bin17.fa_assembly.RAST.CDS.10) or (bin17.fa_assembly.RAST.CDS.2274_mRNA and bin17.fa_assembly.RAST.CDS.2274).
Subsystem: Carbon fixation in photosynthetic organisms

- ATP + NH3 + Undecaprenyl-diphospho-N-acetylmuramoyl-(N-acetylglucosamine)-L-alanyl-D-glutamyl-L-lysyl-D-alanyl-D-alanine => ADP + Phosphate + H+ + Undecaprenyl-diphospho-N-acetylmuramoyl-(N-acetylglucosamine)-L-alanyl-D-glutaminyl-L-lysyl-D-alanyl-D-alanine in the cytosol. Undecaprenyl-diphospho-N-acetylmuramoyl-(N-acetylglucosamine)- (EC 6.3.1.2), encoded by bin17.fa_assembly.RAST.CDS.1745_mRNA and bin17.fa_assembly.RAST.CDS.1745.
Subsystem: Peptidoglycan Metabolism

- H2O + two linked disacharide pentapeptide and tetrapeptide murein units (uncrosslinked, middle of chain) <=> D-Alanine + two linked disacharide tetrapeptide murein units (uncrosslinked, middle of chain) in the cytosol. murein D,D-carboxypeptidase (murein5p4p) (periplasm) (EC 3.4.16.4), encoded by bin17.fa_assembly.RAST.CDS.1165_mRNA and bin17.fa_assembly.RAST.CDS.1165.
- H2O + two disacharide linked murein units, pentapeptide crosslinked tetrapeptide (A2pm->D-ala) (middle of chain) <=> D-Alanine + two disacharide linked murein units, tetrapeptide corsslinked tetrapeptide (A2pm->D-ala) (middle of chain) in the cytosol. murein D,D-carboxypeptidase (murein5px4p) (periplasm) (EC 3.4.16.4), encoded by bin17.fa_assembly.RAST.CDS.1165_mRNA and bin17.fa_assembly.RAST.CDS.1165.
Subsystem: Murein Biosynthesis

- L-threo-3-Methylaspartate <=> NH3 + Mesaconate in the cytosol. L-threo-3-Methylaspartate ammonia-lyase (EC 4.3.1.2), encoded by bin17.fa_assembly.RAST.CDS.825 and bin17.fa_assembly.RAST.CDS.825_mRNA.
- L-threo-3-Methylaspartate <=> L-Glutamate in the cytosol. L-threo-3-Methylaspartate carboxy-aminomethylmutase (EC 5.4.99.1), encoded by bin17.fa_assembly.RAST.CDS.913_mRNA and bin17.fa_assembly.RAST.CDS.911_mRNA and bin17.fa_assembly.RAST.CDS.824 and bin17.fa_assembly.RAST.CDS.824_mRNA and bin17.fa_assembly.RAST.CDS.913 and bin17.fa_assembly.RAST.CDS.911.
Subsystem: C5-Branched dibasic acid metabolism

- ATP + Phosphate <=> ADP + PPi in the cytosol. polyphosphate kinase (EC 2.7.4.1), encoded by bin17.fa_assembly.RAST.CDS.2135 and bin17.fa_assembly.RAST.CDS.2135_mRNA.
- ATP + PPi + H+ <=> ADP + Triphosphate in the cytosol. polyphosphate kinase (EC 2.7.4.1), encoded by bin17.fa_assembly.RAST.CDS.2135 and bin17.fa_assembly.RAST.CDS.2135_mRNA.
Subsystem: Respiration

- NADH [cytosol] + 4.5 H+ [cytosol] + Ubiquinone-8 [cytosol] => NAD [cytosol] + 3.5 H+ [extracellular space] + Ubiquinol-8 [cytosol]. NADH dehydrogenase (ubiquinone-8 & 3.5 protons) (EC 1.6.5.3), encoded by bin17.fa_assembly.RAST.CDS.736_mRNA and bin17.fa_assembly.RAST.CDS.736 and bin17.fa_assembly.RAST.CDS.58 and bin17.fa_assembly.RAST.CDS.58_mRNA.
Subsystem: Oxidoreduction of electron transfer metabolites

- Isopentenyldiphosphate + Farnesyldiphosphate => PPi + H+ + trans,trans,cis-Geranylgeranyl diphosphate in the cytosol. Farnesyl diphosphate:Isopentenyl diphosphate farnesyl cistransferase (EC 2.5.1.-), encoded by bin17.fa_assembly.RAST.CDS.1603 and bin17.fa_assembly.RAST.CDS.1603_mRNA.
Subsystem: rubber biosynthesis

- H2O + L-Tryptophan => NH3 + Pyruvate + indol in the cytosol. L-tryptophan indole-lyase (deaminating; pyruvate-forming) (EC 4.1.99.1), encoded by bin17.fa_assembly.RAST.CDS.326_mRNA and bin17.fa_assembly.RAST.CDS.326.
- 2-Amino-3-carboxymuconate semialdehyde => H2O + Quinolinate in the cytosol. rxn02989, no gene assigned.
Subsystem: Tryptophan metabolism

- Phosphoenolpyruvate + Glycerone <=> Pyruvate + Glycerone-phosphate in the cytosol. Phosphoenolpyruvate:glycerone phosphotransferase (EC 2.7.1.121), encoded by bin17.fa_assembly.RAST.CDS.181_mRNA and bin17.fa_assembly.RAST.CDS.1645 and bin17.fa_assembly.RAST.CDS.181.
Subsystem: glycerol degradation V

- ATP + CoA + hexadecenoate => PPi + AMP + Hexadecenoyl-CoA in the cytosol. fatty-acid--CoA ligase (hexadecenoate), peroxisomal, encoded by bin17.fa_assembly.RAST.CDS.1034_mRNA and bin17.fa_assembly.RAST.CDS.1001_mRNA and bin17.fa_assembly.RAST.CDS.933_mRNA and bin17.fa_assembly.RAST.CDS.36_mRNA and bin17.fa_assembly.RAST.CDS.575_mRNA and bin17.fa_assembly.RAST.CDS.492 and bin17.fa_assembly.RAST.CDS.1001 and bin17.fa_assembly.RAST.CDS.1034 and bin17.fa_assembly.RAST.CDS.575 and bin17.fa_assembly.RAST.CDS.933 and bin17.fa_assembly.RAST.CDS.36 and bin17.fa_assembly.RAST.CDS.492_mRNA.
- ATP + CoA + octadecenoate => PPi + AMP + Octadecenoyl-CoA in the cytosol. fatty-acid--CoA ligase (octadecenoate), encoded by bin17.fa_assembly.RAST.CDS.1034_mRNA and bin17.fa_assembly.RAST.CDS.1001_mRNA and bin17.fa_assembly.RAST.CDS.933_mRNA and bin17.fa_assembly.RAST.CDS.36_mRNA and bin17.fa_assembly.RAST.CDS.575_mRNA and bin17.fa_assembly.RAST.CDS.492 and bin17.fa_assembly.RAST.CDS.1001 and bin17.fa_assembly.RAST.CDS.1034 and bin17.fa_assembly.RAST.CDS.575 and bin17.fa_assembly.RAST.CDS.933 and bin17.fa_assembly.RAST.CDS.36 and bin17.fa_assembly.RAST.CDS.492_mRNA.
Subsystem: Fatty acid activation

- L-Alanine <=> D-Alanine in the cytosol. alanine racemase (EC 5.1.1.1), encoded by bin17.fa_assembly.RAST.CDS.714_mRNA and bin17.fa_assembly.RAST.CDS.714.
- ATP + 2 D-Alanine => ADP + Phosphate + H+ + Ala-Ala in the cytosol. D-AlanineD-Alanine ligase (ADP-forming) (EC 6.3.2.4), encoded by bin17.fa_assembly.RAST.CDS.532_mRNA and bin17.fa_assembly.RAST.CDS.532.
Subsystem: D-Alanine metabolism

- ATP + Thiamin => AMP + TPP + H+ in the cytosol. ATP:thiamine diphosphotransferase (EC 2.7.6.2), encoded by bin17.fa_assembly.RAST.CDS.285_mRNA and bin17.fa_assembly.RAST.CDS.285.
- Pyruvate + H+ + Glyceraldehyde3-phosphate => CO2 + 1-deoxy-D-xylulose5-phosphate in the cytosol. 1-Deoxy-D-xylulose-5-phosphate pyruvate-lyase (carboxylating) (EC 2.2.1.7), encoded by bin17.fa_assembly.RAST.CDS.1641 and bin17.fa_assembly.RAST.CDS.1641_mRNA.
Subsystem: Thiamine metabolism

- NADH + H+ + Ubiquinone-8 => NAD + Ubiquinol-8 in the cytosol. dihydronicotinamide adenine dinucleotide-coenzyme Q reductase (EC 1.6.5.9, 1.6.5.3, 1.6.5.2), encoded by bin17.fa_assembly.RAST.CDS.310.
- Succinate + Ubiquinone-8 => Fumarate + Ubiquinol-8 in the cytosol. fumarate reductase complex (i.e. FRD, involved in anaerobic respiration, repressed in aerobic respiration) (EC 1.3.5.1, 1.3.99.1), encoded by (bin17.fa_assembly.RAST.CDS.1063 and bin17.fa_assembly.RAST.CDS.1063_mRNA) or (bin17.fa_assembly.RAST.CDS.508 and bin17.fa_assembly.RAST.CDS.412 and bin17.fa_assembly.RAST.CDS.508_mRNA and bin17.fa_assembly.RAST.CDS.118 and bin17.fa_assembly.RAST.CDS.2270_mRNA and bin17.fa_assembly.RAST.CDS.118_mRNA and bin17.fa_assembly.RAST.CDS.2270 and bin17.fa_assembly.RAST.CDS.412_mRNA).
Subsystem: aerobic respiration I (cytochrome c)

- NAD + CoA + ACTN <=> NADH + Acetyl-CoA + H+ + Acetaldehyde in the cytosol. acetyl-CoA:acetoin O-acetyltransferase (EC 2.3.1.190), encoded by bin17.fa_assembly.RAST.CDS.2362.
Subsystem: acetoin degradation

- H2O + GSH <=> L-Glutamate + Cys-Gly in the cytosol. glutathione gamma-glutamylaminopeptidase (EC 2.3.2.2, 3.4.19.13), encoded by bin17.fa_assembly.RAST.CDS.473 and bin17.fa_assembly.RAST.CDS.1951.
- Glycine + L-Cysteine => H2O + Cys-Gly in the cytosol. L-cysteinylglycine dipeptidase (EC 3.4.13.18, 3.4.11.2, 3.4.13.-, 3.4.11.23, 3.4.11.1), no gene assigned.
Subsystem: Glutathione metabolism

- 3-phosphoadenylylsulfate + trdrd => Adenosine 3-5-bisphosphate + H+ + Sulfite + trdox in the cytosol. adenosine 3',5'-bisphosphate,sulfite:oxidized-thioredoxin oxidoreductase (3'-phosphoadenosine-5'-phosphosulfate -forming) (EC 1.8.4.8), encoded by bin17.fa_assembly.RAST.CDS.1525 and bin17.fa_assembly.RAST.CDS.1189 and bin17.fa_assembly.RAST.CDS.1000.
- H2O + Homocysteine => NH3 + H+ + 2-Oxobutyrate + H2S in the cytosol. L-homocysteine hydrogen-sulfide-lyase (deaminating; 2-oxobutanoate-forming) (EC 4.4.1.2), no gene assigned.
Subsystem: Sulfur metabolism

- H2O + ATP + Selenide => Phosphate + AMP + 2 H+ + Selenophosphate in the cytosol. ATP:selenide, water phosphotransferase (EC 2.7.9.3), encoded by bin17.fa_assembly.RAST.CDS.175.
Subsystem: Selenocompound metabolism

- ATP + CoA + ocdca => PPi + AMP + H+ + strcoa in the cytosol. acyl-coenzyme A ligase (EC 6.2.1.3), encoded by bin17.fa_assembly.RAST.CDS.1034_mRNA and bin17.fa_assembly.RAST.CDS.1001_mRNA and bin17.fa_assembly.RAST.CDS.933_mRNA and bin17.fa_assembly.RAST.CDS.36_mRNA and bin17.fa_assembly.RAST.CDS.575_mRNA and bin17.fa_assembly.RAST.CDS.492 and bin17.fa_assembly.RAST.CDS.1001 and bin17.fa_assembly.RAST.CDS.1034 and bin17.fa_assembly.RAST.CDS.575 and bin17.fa_assembly.RAST.CDS.933 and bin17.fa_assembly.RAST.CDS.36 and bin17.fa_assembly.RAST.CDS.492_mRNA.
- ATP + CoA + Myristic acid => PPi + AMP + H+ + Myristoyl-CoA in the cytosol. acyl-coenzyme A ligase (EC 6.2.1.3), encoded by bin17.fa_assembly.RAST.CDS.1034_mRNA and bin17.fa_assembly.RAST.CDS.1001_mRNA and bin17.fa_assembly.RAST.CDS.933_mRNA and bin17.fa_assembly.RAST.CDS.36_mRNA and bin17.fa_assembly.RAST.CDS.575_mRNA and bin17.fa_assembly.RAST.CDS.492 and bin17.fa_assembly.RAST.CDS.1001 and bin17.fa_assembly.RAST.CDS.1034 and bin17.fa_assembly.RAST.CDS.575 and bin17.fa_assembly.RAST.CDS.933 and bin17.fa_assembly.RAST.CDS.36 and bin17.fa_assembly.RAST.CDS.492_mRNA.
Subsystem: long-chain fatty acid activation

- FAD + Succinate + H+ => Fumarate + FADH2 in the cytosol. Succinate:(acceptor) oxidoreductase (EC 1.3.99.1), encoded by bin17.fa_assembly.RAST.CDS.508 and bin17.fa_assembly.RAST.CDS.412 and bin17.fa_assembly.RAST.CDS.508_mRNA and bin17.fa_assembly.RAST.CDS.118 and bin17.fa_assembly.RAST.CDS.2270_mRNA and bin17.fa_assembly.RAST.CDS.118_mRNA and bin17.fa_assembly.RAST.CDS.2270 and bin17.fa_assembly.RAST.CDS.412_mRNA.
Subsystem: Carbon fixation pathways in prokaryotes

- UDP-glucose + D-glucose-6-phosphate <=> UDP + Trehalose 6-phosphate in the cytosol. UDPglucose:D-glucose-6-phosphate 1-alpha-D-glucosyltransferase (EC 2.4.1.15), encoded by bin17.fa_assembly.RAST.CDS.1973.
Subsystem: trehalose biosynthesis I

- AMP + Triphosphate <=> ADP + PPi in the cytosol. adenylate kinase (Inorganic triphosphate), encoded by bin17.fa_assembly.RAST.CDS.2209_mRNA and bin17.fa_assembly.RAST.CDS.2209.
Subsystem: Nucleotide Metabolism

- NADH + 2 H+ + beta-Alanine <=> H2O + NAD + 3-Aminopropanal in the cytosol. 3-aminopropanal:NAD+ oxidoreductase (EC 1.2.1.3, 1.2.1.19, 1.2.1.-, 1.2.1.5), encoded by bin17.fa_assembly.RAST.CDS.2071_mRNA and bin17.fa_assembly.RAST.CDS.2071.
Subsystem: beta-Alanine metabolism

- H2O + 4-Nitrophenyl phosphate => Phosphate + PNP in the cytosol. 4-Nitrophenyl phosphate phosphohydrolase (EC 3.1.3.2, 3.1.3.41, 3.1.3.1), encoded by bin17.fa_assembly.RAST.CDS.1072 and bin17.fa_assembly.RAST.CDS.66 and bin17.fa_assembly.RAST.CDS.1072_mRNA and bin17.fa_assembly.RAST.CDS.2413_mRNA and bin17.fa_assembly.RAST.CDS.2413 and bin17.fa_assembly.RAST.CDS.66_mRNA.
Subsystem: Aminobenzoate degradation

- ATP + Decanoate + ACP => PPi + AMP + H+ + Decanoyl-ACP in the cytosol. acyl-[acyl-carrier-protein] synthetase  (n-C10:0) (EC 6.2.1.20), encoded by bin17.fa_assembly.RAST.CDS.2001 and bin17.fa_assembly.RAST.CDS.2001_mRNA.
Subsystem: 9-decynoate biosynthesis

- H2O2 + trdrd => 2 H2O + trdox in the cytosol. hydrogen peroxide reductase (thioredoxin) (EC 1.11.1.-), encoded by bin17.fa_assembly.RAST.CDS.250_mRNA and bin17.fa_assembly.RAST.CDS.250.
Subsystem: Cofactor and Prosthetic Group Metabolism

- ATP + Sedoheptulose7-phosphate => ADP + H+ + Sedoheptulose 1,7-bisphosphate in the cytosol. ATP:Sedoheptulose 7-phosphate 1-phosphotransferase (EC 2.7.1.11), encoded by bin17.fa_assembly.RAST.CDS.2341 and bin17.fa_assembly.RAST.CDS.667_mRNA and bin17.fa_assembly.RAST.CDS.2341_mRNA and bin17.fa_assembly.RAST.CDS.667.
Subsystem: sedoheptulose bisphosphate bypass

- L-Serine + H+ + Palmitoyl-CoA => CoA + CO2 + 3-Dehydrosphinganine in the cytosol. Palmitoyl-CoA:L-serine C-palmitoyltransferase (decarboxylating) (EC 2.3.1.50), encoded by bin17.fa_assembly.RAST.CDS.441 and bin17.fa_assembly.RAST.CDS.2226_mRNA and bin17.fa_assembly.RAST.CDS.441_mRNA and bin17.fa_assembly.RAST.CDS.2226.
Subsystem: Sphingolipid metabolism

- NAD + CoA + Pyruvate => NADH + CO2 + Acetyl-CoA in the cytosol. pyruvate:NAD+ 2-oxidoreductase (CoA-acetylating) (EC 1.2.4.1, 1.2.1.-, 2.3.1.12, 1.8.1.4), encoded by bin17.fa_assembly.RAST.CDS.1321_mRNA and bin17.fa_assembly.RAST.CDS.37 and bin17.fa_assembly.RAST.CDS.1716_mRNA and bin17.fa_assembly.RAST.CDS.1321 and bin17.fa_assembly.RAST.CDS.1716 and bin17.fa_assembly.RAST.CDS.312 and bin17.fa_assembly.RAST.CDS.312_mRNA and bin17.fa_assembly.RAST.CDS.578 and bin17.fa_assembly.RAST.CDS.1714 and bin17.fa_assembly.RAST.CDS.1715_mRNA and bin17.fa_assembly.RAST.CDS.1714_mRNA and bin17.fa_assembly.RAST.CDS.37_mRNA and bin17.fa_assembly.RAST.CDS.1715 and bin17.fa_assembly.RAST.CDS.578_mRNA.
Subsystem: pyruvate fermentation to acetate and lactate I

- H2O + H+ + 5-Methylthioadenosine <=> NH3 + 5'-Deoxy-5'-methylthioinosine in the cytosol. S-methyl-5'-thioadenosine amidohydrolase (EC 3.5.4.31), encoded by bin17.fa_assembly.RAST.CDS.126 or (bin17.fa_assembly.RAST.CDS.2272 and bin17.fa_assembly.RAST.CDS.126).
Subsystem: S-methyl-5'-thioadenosine degradation III

- NADP + (2R)-2,3-dihydroxy-3-methylbutanoate <=> NADPH + H+ + (2S)-2-hydroxy-2-methyl-3-oxobutanoate in the cytosol. (R)-2,3-Dihydroxy-3-methylbutanoate:NADP+ oxidoreductase (isomerizing) (EC 1.1.1.86), encoded by bin17.fa_assembly.RAST.CDS.1433 and bin17.fa_assembly.RAST.CDS.1433_mRNA.
Subsystem: superpathway of branched chain amino acid biosynthesis

- H2O [cytosol] + ATP [cytosol] + tungstate [extracellular space] => ADP [cytosol] + Phosphate [cytosol] + H+ [cytosol] + tungstate [cytosol]. tungstate transport via ABC system (periplasm) (EC 7.3.2.g), encoded by bin17.fa_assembly.RAST.CDS.967_mRNA and bin17.fa_assembly.RAST.CDS.967 and bin17.fa_assembly.RAST.CDS.966_mRNA and bin17.fa_assembly.RAST.CDS.966.
Subsystem: bis(tungstenpterin) cofactor biosynthesis

- ADP [cytosol] + Phosphate [cytosol] + 4 H+ [extracellular space] <=> H2O [cytosol] + ATP [cytosol] + 3 H+ [cytosol]. F(1)-ATPase (EC 3.6.3.14, 7.1.2.2), encoded by bin17.fa_assembly.RAST.CDS.1910_mRNA and bin17.fa_assembly.RAST.CDS.1910.
Subsystem: ATP biosynthesis

- alpha-L-Rhamnose <=> beta-L-Rhamnose in the cytosol. RXN0-5306 (EC 5.1.3.-, 5.1.3.32), encoded by bin17.fa_assembly.RAST.CDS.598_mRNA and bin17.fa_assembly.RAST.CDS.598.
- 6-deoxy-alpha-L-galactopyranose <=> 6-deoxy-beta-L-galactopyranose in the cytosol. RXN0-5298 (EC 5.1.3.-, 5.1.3.29), encoded by bin17.fa_assembly.RAST.CDS.603_mRNA and bin17.fa_assembly.RAST.CDS.603 and bin17.fa_assembly.RAST.CDS.503 and bin17.fa_assembly.RAST.CDS.503_mRNA.
Subsystem: superpathway of fucose and rhamnose degradation

- H2O + 1-Hydroxy-2-methyl-2-butenyl 4-diphosphate + Oxidized-flavodoxins <=> 2 H+ + 2-C-methyl-D-erythritol2-4-cyclodiphosphate + Reduced-flavodoxins in the cytosol. [c0] (EC 1.17.7.3), encoded by bin17.fa_assembly.RAST.CDS.1687 and bin17.fa_assembly.RAST.CDS.1687_mRNA.
Subsystem: methylerythritol phosphate pathway I

- 2 Glyceraldehyde3-phosphate => 2 H2O + Phosphate + (4-formyl-2-furyl)methyl phosphate in the cytosol. [c0] (EC 4.2.3.153), encoded by bin17.fa_assembly.RAST.CDS.2467.
Subsystem: methanofuran biosynthesis

- H2O + NAD + Glyceraldehyde3-phosphate => NADH + 2 H+ + 3-Phosphoglycerate in the cytosol. RXN-3443 (EC 1.2.1.3), encoded by bin17.fa_assembly.RAST.CDS.2071_mRNA and bin17.fa_assembly.RAST.CDS.2071.
Subsystem: Entner-Doudoroff pathway III (semi-phosphorylative)

- NADP + Red-Thioredoxin <=> NADPH + H+ + Ox-Thioredoxin in the cytosol. NADPH-thioredoxin reductase (EC 1.8.1.9), encoded by bin17.fa_assembly.RAST.CDS.550 and bin17.fa_assembly.RAST.CDS.550_mRNA and bin17.fa_assembly.RAST.CDS.874 and bin17.fa_assembly.RAST.CDS.874_mRNA.
Subsystem: thioredoxin pathway

- C15812 + Adenylated-ThiS-Proteins + 2 Reducedferredoxin => AMP + Sulfur-Carrier-Proteins-ThiI + C-terminal Gly-NH-CH(2)-C(O)SH residue + 2 Oxidizedferredoxin in the cytosol. [c0], encoded by bin17.fa_assembly.RAST.CDS.2279_mRNA and bin17.fa_assembly.RAST.CDS.2279.
Subsystem: thiazole biosynthesis I (facultative anaerobic bacteria)

- Phosphate + Maltotetraose <=> Glucose-1-phosphate + Amylotriose in the cytosol. maltodextrin phosphorylase (EC 2.4.1.1), encoded by bin17.fa_assembly.RAST.CDS.1142_mRNA and bin17.fa_assembly.RAST.CDS.1142.
Subsystem: glycogen degradation I

- L-Cysteine + Sulfur-Carrier-Proteins-ThiI => L-Alanine + C15812 in the cytosol. cysteine:[ThiI sulfur-carrier protein]-L-cysteine sulfurtransferase desulfurase, encoded by bin17.fa_assembly.RAST.CDS.1831 and bin17.fa_assembly.RAST.CDS.2280_mRNA and bin17.fa_assembly.RAST.CDS.846 and bin17.fa_assembly.RAST.CDS.1966_mRNA and bin17.fa_assembly.RAST.CDS.1513_mRNA and bin17.fa_assembly.RAST.CDS.846_mRNA and bin17.fa_assembly.RAST.CDS.1966 and bin17.fa_assembly.RAST.CDS.2280 and bin17.fa_assembly.RAST.CDS.992 and bin17.fa_assembly.RAST.CDS.1831_mRNA and bin17.fa_assembly.RAST.CDS.992_mRNA and bin17.fa_assembly.RAST.CDS.1513.
Subsystem: thiazole component of thiamine diphosphate biosynthesis I

- H2O [extracellular space] <=> H2O [cytosol]. H2Ot5, no gene assigned.
Subsystem: Transport, Nuclear

- H2O + ATP + H+ => NH3 + ITP in the cytosol. ATP aminohydrolase (EC 3.5.4.18), no gene assigned.
Subsystem: Nucleotide Salvage Pathway

- H+ + L-2-Amino-acetoacetate => CO2 + Aminoacetone in the cytosol. L-2-amino-3-oxobutanoate decarboxylation (spontaneous), no gene assigned.
Subsystem: aminopropanol phosphate biosynthesis II

- H2O2 + 2-Oxo-6-aminocaproate => H2O + CO2 + 5-Aminopentanoate in the cytosol. RXN-8243, no gene assigned.
Subsystem: L-lysine degradation VII

- D-Ribulose5-phosphate => D-Arabinose5-phosphate in the cytosol. D-arabinose-5-phosphate aldose-ketose-isomerase (EC 5.3.1.13), no gene assigned.
Subsystem: superpathway of (Kdo)2-lipid A biosynthesis

- all-trans-Hexaprenyl diphosphate + Isopentenyldiphosphate => PPi + H+ + all-trans-Heptaprenyl diphosphate in the cytosol. trans-hexaprenyltranstransferase (EC 2.5.1.30, 2.5.1.-), no gene assigned.
Subsystem: Teichoic acid biosynthesis

- Glycerol-3-phosphate + strcoa => CoA + 1-octadecanoyl-sn-glycerol 3-phosphate in the cytosol. acyl-CoA:sn-glycerol-3-phosphate 1-O-acyltransferase (EC 2.3.1.15), no gene assigned.
Subsystem: superpathway of phospholipid biosynthesis I (bacteria)